Pathway: Fatty acid biosynthesis - Saccharolobus islandicus Y.G.57.14
KEGG pathway siy00061
Organism: Saccharolobus islandicus Y.G.57.14 (Prokaryotes > Archaea > Thermoproteota > Saccharolobus)
Derived from the reference map by orthology, which does not show that the pathway is active here.
Class: Metabolism > Lipid metabolism

[Reactions]
- Acetoacetyl-[acp] <=> (3R)-3-Hydroxybutanoyl-[acyl-carrier protein]. (3R)-3-Hydroxybutanoyl-[acyl-carrier protein] + NADP+ <=> Acetoacetyl-[acp] + NADPH + H+ (R04533, EC 1.1.1.100). Catalysed by 3-oxoacyl-[acyl-carrier protein] reductase: YG5714_0088, YG5714_0102, YG5714_0293, YG5714_1234, YG5714_2385.
- 3-Oxohexanoyl-[acp] <=> (3R)-3-Hydroxyhexanoyl-[acyl-carrier protein]. (3R)-3-Hydroxyhexanoyl-[acyl-carrier protein] + NADP+ <=> 3-Oxohexanoyl-[acp] + NADPH + H+ (R04953, EC 1.1.1.100). Catalysed by 3-oxoacyl-[acyl-carrier protein] reductase: YG5714_0088, YG5714_0102, YG5714_0293, YG5714_1234, YG5714_2385.
- 3-Oxooctanoyl-[acp] <=> (3R)-3-Hydroxyoctanoyl-[acyl-carrier protein]. (3R)-3-Hydroxyoctanoyl-[acyl-carrier protein] + NADP+ <=> 3-Oxooctanoyl-[acp] + NADPH + H+ (R04536, EC 1.1.1.100). Catalysed by 3-oxoacyl-[acyl-carrier protein] reductase: YG5714_0088, YG5714_0102, YG5714_0293, YG5714_1234, YG5714_2385.
- 3-Oxodecanoyl-[acp] <=> (3R)-3-Hydroxydecanoyl-[acyl-carrier protein]. (3R)-3-Hydroxydecanoyl-[acyl-carrier protein] + NADP+ <=> 3-Oxodecanoyl-[acp] + NADPH (R04534, EC 1.1.1.100). Catalysed by 3-oxoacyl-[acyl-carrier protein] reductase: YG5714_0088, YG5714_0102, YG5714_0293, YG5714_1234, YG5714_2385.
- 3-Oxododecanoyl-[acp] <=> (3R)-3-Hydroxydodecanoyl-[acyl-carrier protein]. (3R)-3-Hydroxydodecanoyl-[acyl-carrier protein] + NADP+ <=> 3-Oxododecanoyl-[acp] + NADPH + H+ (R04964, EC 1.1.1.100). Catalysed by 3-oxoacyl-[acyl-carrier protein] reductase: YG5714_0088, YG5714_0102, YG5714_0293, YG5714_1234, YG5714_2385.
- 3-Oxotetradecanoyl-[acp] <=> (3R)-3-Hydroxytetradecanoyl-[acyl-carrier protein]. (3R)-3-Hydroxytetradecanoyl-[acyl-carrier protein] + NADP+ <=> 3-Oxotetradecanoyl-[acp] + NADPH + H+ (R04566, EC 1.1.1.100). Catalysed by 3-oxoacyl-[acyl-carrier protein] reductase: YG5714_0088, YG5714_0102, YG5714_0293, YG5714_1234, YG5714_2385.
- 3-Oxohexadecanoyl-[acp] <=> (3R)-3-Hydroxypalmitoyl-[acyl-carrier protein]. (3R)-3-Hydroxypalmitoyl-[acyl-carrier protein] + NADP+ <=> 3-Oxohexadecanoyl-[acp] + NADPH + H+ (R04543, EC 1.1.1.100). Catalysed by 3-oxoacyl-[acyl-carrier protein] reductase: YG5714_0088, YG5714_0102, YG5714_0293, YG5714_1234, YG5714_2385.
- Hexadecanoic acid => Palmitoyl-CoA. ATP + Hexadecanoic acid + CoA <=> AMP + Palmitoyl-CoA + Diphosphate (R01280, EC 6.2.1.3). Catalysed by long-chain-fatty-acid---CoA ligase: YG5714_0837, YG5714_1850, YG5714_2432.
- 3-Oxoacyl-[acyl-carrier protein] <=> (3R)-3-Hydroxyacyl-[acyl-carrier protein]. (3R)-3-Hydroxyacyl-[acyl-carrier protein] + NADP+ <=> 3-Oxoacyl-[acyl-carrier protein] + NADPH + H+ (R02767, EC 1.1.1.100). Catalysed by 3-oxoacyl-[acyl-carrier protein] reductase: YG5714_0088, YG5714_0102, YG5714_0293, YG5714_1234, YG5714_2385.
- 3-Oxostearoyl-[acp] <=> (3R)-3-Hydroxyoctadecanoyl-[acyl-carrier protein]. 3-Oxostearoyl-[acp] + NADPH + H+ <=> (3R)-3-Hydroxyoctadecanoyl-[acyl-carrier protein] + NADP+ (R07763, EC 1.1.1.100). Catalysed by 3-oxoacyl-[acyl-carrier protein] reductase: YG5714_0088, YG5714_0102, YG5714_0293, YG5714_1234, YG5714_2385.
- Long-chain fatty acid => Long-chain acyl-CoA. ATP + Long-chain fatty acid + CoA <=> AMP + Diphosphate + Long-chain acyl-CoA (R00390, EC 6.2.1.3). Catalysed by long-chain-fatty-acid---CoA ligase: YG5714_0837, YG5714_1850, YG5714_2432.

[Compounds on the reference map, across all species]
Acetyl-CoA; Malonyl-CoA; Palmitoyl-CoA; Acyl-[acyl-carrier protein]; Acyl-carrier protein; Hexadecanoic acid; Malonate; Long-chain fatty acid; 3-Oxoacyl-[acyl-carrier protein]; trans-2,3-Dehydroacyl-[acyl-carrier protein]; (9Z)-Octadecenoic acid; Oleoyl-[acyl-carrier protein]; Malonyl-[acyl-carrier protein]; (3R)-3-Hydroxyacyl-[acyl-carrier protein]; Octadecanoic acid; Decanoic acid; Dodecanoic acid; Long-chain acyl-CoA; Acetyl-[acyl-carrier protein]; Octadecanoyl-[acyl-carrier protein]; cis-Dec-3-enoyl-[acp]; But-2-enoyl-[acyl-carrier protein]; (3R)-3-Hydroxybutanoyl-[acyl-carrier protein]; (3R)-3-Hydroxydecanoyl-[acyl-carrier protein]; (3R)-3-Hydroxyoctanoyl-[acyl-carrier protein]; (3R)-3-Hydroxypalmitoyl-[acyl-carrier protein]; (3R)-3-Hydroxytetradecanoyl-[acyl-carrier protein]; Dodecanoyl-[acyl-carrier protein]; Acetoacetyl-[acp]; Butyryl-[acp]; 3-Oxohexanoyl-[acp]; (3R)-3-Hydroxyhexanoyl-[acyl-carrier protein]; trans-Hex-2-enoyl-[acp]; Hexanoyl-[acp]; 3-Oxooctanoyl-[acp]; trans-Oct-2-enoyl-[acp]; Octanoyl-[acp]; 3-Oxodecanoyl-[acp]; trans-Dec-2-enoyl-[acp]; Decanoyl-[acp]; 3-Oxododecanoyl-[acp]; (3R)-3-Hydroxydodecanoyl-[acyl-carrier protein]; trans-Dodec-2-enoyl-[acp]; 3-Oxotetradecanoyl-[acp]; trans-Tetradec-2-enoyl-[acp]; Tetradecanoyl-[acp]; 3-Oxohexadecanoyl-[acp]; trans-Hexadec-2-enoyl-[acp]; Hexadecanoyl-[acp]; Octanoic acid; Tetradecanoic acid; (9Z)-Hexadecenoic acid; 3-Oxostearoyl-[acp]; (3R)-3-Hydroxyoctadecanoyl-[acyl-carrier protein]; (2E)-Octadecenoyl-[acp]; Hexadecenoyl-[acyl-carrier protein]; Long-chain acyl-[acyl-carrier protein]; n-7 Unsaturated acyl-[acyl-carrier protein]

[Modules complete in this genome]
- beta-Oxidation, acyl-CoA synthesis (M00086)

[Related pathways]
- Citrate cycle (TCA cycle); Fatty acid degradation; beta-Alanine metabolism; Glycerolipid metabolism; Glycerophospholipid metabolism; Pyruvate metabolism; Lipoic acid metabolism
